One subsystem of AGORA2 Salmonella enterica subsp enterica serovar Agona str 11 A 05, a genome-scale metabolic model of Salmonella enterica subsp enterica serovar Agona str 11 A 05, version 2.01: 84 reactions and 68 genes.

reaction | equation | compartment | EC | gene rule | PMID
2,3-Cyclic UMP 3-nucleotidohydrolase | 2,3-cyclic UMP(1-) + Water => 3-UMP(2-) + proton | cytosol | 3.1.4.16 | SA11_RS12745 or WP_000589380.1 | -
2,3-Cyclic CMP 3-nucleotidohydrolase | 2,3-Cyclic CMP + Water => 3-cmp + proton | cytosol | 3.1.4.16 | SA11_RS12745 or WP_000589380.1 | -
2,3-Cyclic AMP 3-nucleotidohydrolase | 2,3-Cyclic AMP + Water => 3-AMP(2-) + proton | cytosol | 3.1.4.16 | WP_000589380.1 or SA11_RS12745 | -
2,3-Cyclic GMP 3-nucleotidohydrolase | 2,3-Cyclic GMP + Water => 3-GMP + proton | cytosol | 3.1.4.16 | WP_000589380.1 or SA11_RS12745 | -
Adenylate Kinase | AMP + ATP <=> 2 ADP | cytosol | 2.7.4.3 | 1265643.3.756_17.peg | -
adenylate kinase (Inorganic triphosphate) | AMP + triphosphate(5-) <=> ADP + Diphosphate | cytosol | 2.7.4.3 | SA11_RS10190 or WP_001220237.1 | -
Adentylate Kinase (GTP) | AMP + GTP <=> ADP + GDP | cytosol | 2.7.4.10, 2.7.4.4 | 1265643.3.756_17.peg | -
Adenylate Cyclase | ATP => 3,5-cyclic AMP(1-) + Diphosphate | cytosol | 4.6.1.1 | (WP_000281716.1 or SA11_RS18815 or SA11_RS25735) or (SA11_RS18815 or SA11_RS25735 or WP_000281716.1) | -
3, 5-Cyclic-Nucleotide Phosphodiesterase | 3,5-cyclic AMP(1-) + Water => AMP + proton | cytosol | 3.1.4.17, 3.1.4.53 | SA11_RS06940 | -
ADPribose Diphosphatase | ADPribose + Water => AMP + 2 proton + alpha-D-Ribose 5-phosphate | cytosol | 3.6.1.13 | SA11_RS06930 | -
AMP nucleosidase | AMP + Water => Adenine + alpha-D-Ribose 5-phosphate | cytosol | 3.2.2.4 | WP_000428200.1 or SA11_RS22680 | -
Purine-Nucleoside Phosphorylase (Adenosine) | Adenosine + hydrogenphosphate <=> Adenine + alpha-D-Ribose 1-phosphate | cytosol | 2.4.2.1 | SA11_RS17745 or SA11_RS15315 or (WP_000224864.1 or WP_001119748.1) | -
Purine-Nucleoside Phosphorylase (Xanthosine) | hydrogenphosphate + xanthosine <=> alpha-D-Ribose 1-phosphate + Xanthine | cytosol | 2.4.2.-, 2.4.2.1 | SA11_RS17745 or SA11_RS15315 or (WP_000224864.1 or WP_001119748.1) | -
Ap4A hydrolase | P(1),P(4)-bis(5-adenosyl) tetraphosphate(4-) + Water => 2 ADP + 2 proton | cytosol | 3.6.1.41 | SA11_RS11210 | -
3, 5-Bisphosphate Nucleotidase | Water + adenosine 3,5-bismonophosphate(4-) => AMP + hydrogenphosphate | cytosol | 3.1.3.7, 3.1.3.97 | SA11_RS12740 or WP_001241923.1 | -
3,5-Cyclic-nucleotide 5-nucleotidohydrolase | 3,5-Cyclic nucleotide + Water <=> Nucleoside 5-phosphate | cytosol | - | SA11_RS06940 | -
ATPcytidine 5-Phosphotransferase | ATP + Cytidine => ADP + CMP + proton | cytosol | 2.7.1.213, 2.7.1.48 | SA11_RS23855 or WP_000132082.1 or (WP_000806795.1 or SA11_RS07945) | -
cytidine kinase (GTP) | Cytidine + GTP => CMP + GDP + proton | cytosol | 2.7.1.213, 2.7.1.48 | SA11_RS23855 or WP_000132082.1 or (SA11_RS07945 or WP_000806795.1) | -
Cytidylate Kinase (CMP) | ATP + CMP <=> ADP + CDP | cytosol | 2.7.4.14, 2.7.4.25 | WP_000125007.1 or SA11_RS22075 | -
adenylate kinase (CTP) | AMP + CTP <=> ADP + CDP | cytosol | - | 1265643.3.756_17.peg | -
Nucleoside-Diphosphate Kinase (ATP:CDP) | ATP + CDP <=> ADP + CTP | cytosol | 2.7.4.6 | SA11_RS15835 or WP_000963846.1 | -
dCTP deaminase | CTP + Water + proton => Ammonium + UTP | cytosol | 3.5.4.13 | WP_001234783.1 or SA11_RS23850 | -
CTP Synthase (NH3) | ATP + Ammonium + UTP => ADP + CTP + 2 proton + hydrogenphosphate | cytosol | 6.3.4.2 | SA11_RS08100 or (SA11_RS18420 or WP_000207646.1) | -
ribonucleoside-triphosphate reductase (CTP) | CTP + Reduced thioredoxin => dCTP + Water + Oxidized thioredoxin | cytosol | 1.17.4.2 | SA11_RS12505 | -
adenylate kinase (dCTP) | AMP + dCTP <=> ADP + dCDP | cytosol | - | 1265643.3.756_17.peg | -
Cytidylate Kinase (dCMP) | ATP + dCMP <=> ADP + dCDP | cytosol | 2.7.4.13, 2.7.4.14, 2.7.4.25 | SA11_RS22075 or WP_000125007.1 | -
Nucleoside-Diphosphate Kinase (ATP:dCDP) | ATP + dCDP <=> ADP + dCTP | cytosol | 2.7.4.6 | SA11_RS15835 or WP_000963846.1 | -
dCTP deaminase | dCTP + Water + proton => dUTP + Ammonium | cytosol | 3.5.4.13 | SA11_RS23850 or WP_001234783.1 | -
adenylate kinase (dUTP) | AMP + dUTP <=> ADP + dUDP | cytosol | - | 1265643.3.756_17.peg | -
Nucleoside-Diphosphate Kinase (ATP:dUDP) | ATP + dUDP <=> ADP + dUTP | cytosol | 2.7.4.6 | SA11_RS15835 or WP_000963846.1 | -
ATP:dUMP Phosphotransferase | ATP + dUMP <=> ADP + dUDP | cytosol | 3.2.1.18 | SA11_RS13970 or WP_000046966.1 | -
UTPcytidine 5-phosphotransferase | Cytidine + UTP => CMP + proton + UDP | cytosol | 2.7.1.48 | SA11_RS23855 or WP_000132082.1 or (WP_000806795.1 or SA11_RS07945) | -
Nucleoside-Diphosphate Kinase (ATP:UDP) | ATP + UDP <=> ADP + UTP | cytosol | 2.7.4.6 | 1265643.3.1993_16.peg | -
ribonucleoside-triphosphate reductase (UTP) | Reduced thioredoxin + UTP => dUTP + Water + Oxidized thioredoxin | cytosol | 1.17.4.2 | SA11_RS12505 | -
Uridine triphosphate:AMP phosphotransferase | AMP + UTP <=> ADP + UDP | cytosol | 2.7.4.10 | 1265643.3.756_17.peg | -
Ribonucleoside-Diphosphate Reductase (CDP) | CDP + Reduced thioredoxin => dCDP + Water + Oxidized thioredoxin | cytosol | 1.17.4.1 | SA11_RS17220 or (SA11_RS08780 and SA11_RS08790 and SA11_RS08785) or SA11_RS17225 | -
Deoxyguanylate Kinase (dGMP:ATP) | ATP + dGMP <=> ADP + dGDP | cytosol | 2.7.4.12, 2.7.4.13, 2.7.4.8 | (WP_000046966.1 or SA11_RS13970) or (WP_000046966.1 or SA11_RS13970) | -
adenylate kinase (dGTP) | AMP + dGTP <=> ADP + dGDP | cytosol | - | 1265643.3.756_17.peg | -
Nucleoside-Diphosphate Kinase (ATP:dGDP) | ATP + dGDP <=> ADP + dGTP | cytosol | 2.7.4.6 | SA11_RS15835 or WP_000963846.1 | -
Deoxyuridine Kinase (ATP:Deoxyuridine) | ATP + Deoxyuridine => ADP + dUMP + proton | cytosol | 2.7.1.145, 2.7.1.21 | (WP_000068097.1 or SA11_RS20085) or WP_001173663.1 | -
Thymidylate Synthase | dUMP + 5,10-Methylenetetrahydrofolate => 7,8-Dihydrofolate + dTMP | cytosol | 2.1.1.45 | 1265643.3.225_20.peg | -
DTMP Kinase | ATP + dTMP => ADP + dTDP | cytosol | 2.7.4.12, 2.7.4.13, 2.7.4.9 | WP_000535396.1 or SA11_RS16535 | -
adenylate kinase (dTTP) | AMP + dTTP <=> ADP + dTDP | cytosol | - | 1265643.3.756_17.peg | -
Nucleoside-Diphosphate Kinase (ATP:dTDP) | ATP + dTDP <=> ADP + dTTP | cytosol | 2.7.4.6 | SA11_RS15835 or WP_000963846.1 | -
Deoxyuridine Phosphorylase | Deoxyuridine + hydrogenphosphate <=> 2-Deoxy-D-ribose 1-phosphate + uracil | cytosol | 2.4.2.1, 2.4.2.2, 2.4.2.3, 2.4.2.4 | SA11_RS17745 or (WP_001119748.1 or WP_000224864.1) | -
guanosine-5-triphosphate,3-diphosphate diphosphatase | Guanosine 3-diphosphate 5-triphosphate + Water => proton + hydrogenphosphate + Guanosine 3,5-bis(diphosphate) | cytosol | 3.6.1.40 | SA11_RS25840 or WP_001089447.1 | -
guanosine-3,5-bis(diphosphate) 3-diphosphatase | Water + Guanosine 3,5-bis(diphosphate) => GDP + Diphosphate | cytosol | 3.1.7.2 | SA11_RS08045 or SA11_RS13960 | -
Inosine hydrolase | Water + Inosine => Hypoxanthine + D-ribose | cytosol | 3.2.2.8 | SA11_RS17355 | -
Nucleoside-Diphosphate Kinase (ATP:GDP) | ATP + GDP <=> ADP + GTP | cytosol | 2.7.4.6 | SA11_RS15835 or WP_000963846.1 | -
Nucleoside-Diphosphate Kinase (ATP:DIDP) | ATP + dIDP <=> ADP + dITP(4-) | cytosol | 2.7.4.6 | WP_000963846.1 | -
ATP:nucleoside-phosphate phosphotransferase | ATP + Nucleoside phosphate <=> ADP + Nucleoside diphosphate | cytosol | - | WP_000046966.1 or SA11_RS13970 | -
5-Nucleotidase (dAMP) | dAMP(2-) + Water => 2-deoxyadenosine + hydrogenphosphate | cytosol | 3.1.3.5, 3.1.3.89 | SA11_RS25340 or SA11_RS10220 or SA11_RS17440 | -
Deoxyadenosine Deaminase | 2-deoxyadenosine + Water + proton => Deoxyinosine + Ammonium | cytosol | 3.5.4.4 | WP_000565565.1 or SA11_RS11730 | -
5-Nucleotidase (AMP) | AMP + Water => Adenosine + hydrogenphosphate | cytosol | 3.1.3.5 | SA11_RS10220 or SA11_RS25340 or SA11_RS17440 | -
Adenosine Kinase | Adenosine + ATP => ADP + AMP + proton | cytosol | 2.7.1.20, 2.7.1.74 | WP_001270913.1 or SA11_RS11470 | -
5-Nucleotidase (dGMP) | dGMP + Water => Deoxyguanosine + hydrogenphosphate | cytosol | 3.1.3.5, 3.1.3.89 | SA11_RS17440 or SA11_RS25340 or SA11_RS10220 | -
3, 5-Cyclic-Nucleotide Phosphodiesterase | 3,5-cyclic GMP(1-) + Water => GMP + proton | cytosol | 3.1.4.17, 3.1.4.35 | SA11_RS06940 | -
Guanylate Kinase (GMP:ATP) | ATP + GMP <=> ADP + GDP | cytosol | 2.7.4.8 | (WP_000046966.1 or SA11_RS13970) or (SA11_RS13970 or WP_000046966.1) | -
guanylate kinase (GMPdATP) | dATP + GMP <=> dADP + GDP | cytosol | 2.7.4.8 | WP_000046966.1 or SA11_RS13970 | -
adenylate kinase (dATP) | AMP + dATP <=> ADP + dADP | cytosol | - | 1265643.3.756_17.peg | -
Nucleoside-Diphosphate Kinase (ATP:dADP) | ATP + dADP <=> ADP + dATP | cytosol | 2.7.4.6 | SA11_RS15835 or WP_000963846.1 | -
ATP:AMP Phosphotransferase Ec:2.7.4.11 | ATP + dAMP(2-) <=> ADP + dADP | cytosol | 2.7.4.11 | WP_001220237.1 or SA11_RS10190 | -
GMP Reductase | GMP + 2 proton + Nicotinamide adenine dinucleotide phosphate - reduced => IMP + Nicotinamide adenine dinucleotide phosphate + Ammonium | cytosol | 1.7.1.7 | 1265643.3.1036.peg | -
Adenylosuccinate Synthase | L-aspartate + GTP + IMP => N6-(1,2-Dicarboxyethyl)-AMP + GDP + 2 proton + hydrogenphosphate | cytosol | 6.3.4.4 | 1265643.3.1349.peg | -
IMP Dehydrogenase | Water + IMP + Nicotinamide adenine dinucleotide => proton + Nicotinamide adenine dinucleotide - reduced + Xanthosine 5-phosphate | cytosol | 1.1.1.205 | 1265643.3.1974_19.peg | -
GMP Synthase | ATP + L-glutamine + Water + Xanthosine 5-phosphate => AMP + L-glutamate + GMP + 2 proton + Diphosphate | cytosol | 6.3.5.2 | 1265643.3.1975_17.peg | -
5-Nucleotidase (GMP) | GMP + Water => Guanosine + hydrogenphosphate | cytosol | 3.1.3.5 | SA11_RS25340 or SA11_RS10220 or SA11_RS17440 | -
Guanosine ribohydrolase | Guanosine + Water => Guanine + D-ribose | cytosol | 3.2.2.1 | SA11_RS17355 | -
guanosine kinase | ATP + Guanosine => ADP + GMP + proton | cytosol | 2.7.1.73 | SA11_RS10205 | -
Guanosine Aminohydrolase | Guanosine + Water + proton <=> Ammonium + xanthosine | cytosol | 3.5.4.15 | SA11_RS23635 | -
Xanthosine hydrolase | Water + xanthosine => D-ribose + Xanthine | cytosol | 3.2.2.8 | SA11_RS17355 | -
5-Nucleotidase (XMP) | Water + Xanthosine 5-phosphate => hydrogenphosphate + xanthosine | cytosol | 3.1.3.5 | SA11_RS17440 or SA11_RS10220 or SA11_RS25340 | -
Ribonucleoside-Diphosphate Reductase (ADP) | ADP + Reduced thioredoxin => dADP + Water + Oxidized thioredoxin | cytosol | 1.17.4.1 | SA11_RS17220 or (SA11_RS08790 and SA11_RS08780 and SA11_RS08785) or SA11_RS17225 | -
Ribonucleoside-Diphosphate Reductase (GDP) | GDP + Reduced thioredoxin => dGDP + Water + Oxidized thioredoxin | cytosol | 1.17.4.1 | SA11_RS17220 or (SA11_RS08785 and SA11_RS08790 and SA11_RS08780) or SA11_RS17225 | -
Ribonucleoside-Diphosphate Reductase (UDP) | Reduced thioredoxin + UDP => dUDP + Water + Oxidized thioredoxin | cytosol | 1.17.4.1 | SA11_RS17220 or (SA11_RS08780 and SA11_RS08790 and SA11_RS08785) or SA11_RS17225 | -
ribonucleoside-triphosphate reductase (ATP) | ATP + Reduced thioredoxin => dATP + Water + Oxidized thioredoxin | cytosol | 1.17.4.2 | SA11_RS12505 | -
ribonucleoside-triphosphate reductase (GTP) | GTP + Reduced thioredoxin => dGTP + Water + Oxidized thioredoxin | cytosol | 1.17.4.2 | SA11_RS12505 | -
Sulfate Adenylyltransferase | ATP + proton + sulfate => 5-adenylyl sulfate(2-) + Diphosphate | cytosol | 2.7.7.4 | 1265643.3.311_10.peg or 1265643.3.312_9.peg | -
Adenylyl-Sulfate Kinase | 5-adenylyl sulfate(2-) + ATP => ADP + proton + Phosphoadenosine phosphosulfate | cytosol | 2.7.1.25 | 1265643.3.313.peg | -
3, 5-Bisphosphate Nucleotidase (Paps) | Water + Phosphoadenosine phosphosulfate => 5-adenylyl sulfate(2-) + hydrogenphosphate | cytosol | 3.1.3.7 | WP_001241923.1 | -
Thymidine Kinase (ATP:Thymidine) | ATP + Thymidine => ADP + dTMP + proton | cytosol | 2.7.1.145, 2.7.1.21 | (SA11_RS20085 or WP_000068097.1) or WP_001173663.1 | -
UMP Kinase | ATP + UMP <=> ADP + UDP | cytosol | 2.7.4.14, 2.7.4.22, 2.7.4.4 | (WP_001220237.1 or SA11_RS10190) or (WP_000046966.1 or SA11_RS13970) | -
ITPcytidine 5-phosphotransferase | Cytidine + ITP(3-) => CMP + proton + IDP(3-) | cytosol | 2.7.4.14 | (WP_000125007.1 or SA11_RS22075) or (SA11_RS07945 or WP_000806795.1) | -
Nucleoside-Diphosphate Kinase (ATP:IDP) | ATP + IDP(3-) <=> ADP + ITP(3-) | cytosol | 2.7.4.6 | SA11_RS15835 or WP_000963846.1 | -

Subsystem: Nucleotide interconversion